2-Oxocarboxylic acid metabolism - Streptococcus suis TL13 (serotype 16)
KEGG pathway ssut01210
Organism: Streptococcus suis TL13 (serotype 16) (Prokaryotes > Bacteria > Bacilli > Streptococcus)
Projected from a reference pathway through KEGG orthologs, so not all of it need apply to this organism.
Class: Pathway map

2-Oxocarboxylic acids, also called 2-oxo acids and alpha-keto acids, are the most elementary set of metabolites that includes pyruvate (2-oxopropanoate), 2-oxobutanoate, oxaloacetate (2-oxosuccinate) and 2-oxoglutarate. This diagram illustrates the architecture of chain extension and modification reaction modules for 2-oxocarboxylic acids. The chain extension module RM001 is a tricarboxylic pathway where acetyl-CoA derived carbon is used to extend the chain length by one. The chain modification modules RM002 (including RM032) and RM033, together with a reductive amination step (RC00006 or RC00036), generate basic and branched-chain amino acids, respectively. The modification module RM030 is used in the biosynthesis of glucosinolates, a class of plant secondary metabolites, for conversion to oxime followed by addition of thio-glucose moiety. Furthermore, the chain extension from 2-oxoadipate to 2-oxosuberate is followed by coenzyme B biosynthesis in methonogenic archaea.

Valine/isoleucine biosynthesis, pyruvate => valine / 2-oxobutanoate => isoleucine (module M00019, complete in this genome):
1. Pyruvate => (S)-2-Acetolactate. (S)-2-Acetolactate + CO2 <=> 2 Pyruvate (R00226, EC 2.2.1.6). Catalysed by acetolactate synthase I/II/III large subunit: alsL (TL13_1674); acetolactate synthase I/III small subunit: alsS (TL13_1673).
2. (S)-2-Acetolactate <=> 3-Hydroxy-3-methyl-2-oxobutanoic acid (R05071, EC 1.1.1.86). Catalysed by ketol-acid reductoisomerase: ilvC (TL13_1672).
3. 3-Hydroxy-3-methyl-2-oxobutanoic acid => (R)-2,3-Dihydroxy-3-methylbutanoate. (R)-2,3-Dihydroxy-3-methylbutanoate + NADP+ <=> 3-Hydroxy-3-methyl-2-oxobutanoic acid + NADPH + H+ (R04440, EC 1.1.1.86). Catalysed by ketol-acid reductoisomerase: ilvC.
  Alternative to steps 2-3: (S)-2-Acetolactate => (R)-2,3-Dihydroxy-3-methylbutanoate. (R)-2,3-Dihydroxy-3-methylbutanoate + NADP+ <=> (S)-2-Acetolactate + NADPH + H+ (R04439, EC 1.1.1.86). Catalysed by ketol-acid reductoisomerase: ilvC.
4. (R)-2,3-Dihydroxy-3-methylbutanoate => 3-Methyl-2-oxobutanoic acid. (R)-2,3-Dihydroxy-3-methylbutanoate <=> 3-Methyl-2-oxobutanoic acid + H2O (R04441, EC 4.2.1.9). Catalysed by dihydroxy-acid dehydratase: ilvD (TL13_1677).
5. 3-Methyl-2-oxobutanoic acid <=> L-Valine. L-Valine + 2-Oxoglutarate <=> 3-Methyl-2-oxobutanoic acid + L-Glutamate (R01214, EC 2.6.1.42). Catalysed by branched-chain amino acid aminotransferase: TL13_1041.
6. New starting compound: 2-Oxobutanoate => (S)-2-Aceto-2-hydroxybutanoate. Pyruvate + 2-Oxobutanoate <=> (S)-2-Aceto-2-hydroxybutanoate + CO2 (R08648, EC 2.2.1.6). Catalysed by acetolactate synthase I/II/III large subunit: alsL; acetolactate synthase I/III small subunit: alsS.
7. (S)-2-Aceto-2-hydroxybutanoate <=> (R)-3-Hydroxy-3-methyl-2-oxopentanoate (R05069, EC 1.1.1.86). Catalysed by ketol-acid reductoisomerase: ilvC.
8. (R)-3-Hydroxy-3-methyl-2-oxopentanoate => (R)-2,3-Dihydroxy-3-methylpentanoate. (R)-2,3-Dihydroxy-3-methylpentanoate + NADP+ <=> (R)-3-Hydroxy-3-methyl-2-oxopentanoate + NADPH + H+ (R05068, EC 1.1.1.86). Catalysed by ketol-acid reductoisomerase: ilvC.
9. (R)-2,3-Dihydroxy-3-methylpentanoate => (S)-3-Methyl-2-oxopentanoic acid. (R)-2,3-Dihydroxy-3-methylpentanoate <=> (S)-3-Methyl-2-oxopentanoic acid + H2O (R05070, EC 4.2.1.9). Catalysed by dihydroxy-acid dehydratase: ilvD.
10. (S)-3-Methyl-2-oxopentanoic acid <=> L-Isoleucine. L-Isoleucine + 2-Oxoglutarate <=> (S)-3-Methyl-2-oxopentanoic acid + L-Glutamate (R02199, EC 2.6.1.42). Catalysed by branched-chain amino acid aminotransferase: TL13_1041.

Citrate cycle, first carbon oxidation, oxaloacetate => 2-oxoglutarate (module M00010, complete in this genome):
1. Oxaloacetate + Acetyl-CoA => Citrate. Citrate + CoA <=> Acetyl-CoA + H2O + Oxaloacetate (R00351, EC 2.3.3.5). Catalysed by 2-methylcitrate synthase: citZ (TL13_0766).
2. Citrate => Isocitrate. Citrate <=> cis-Aconitate + H2O (R01325, EC 4.2.1.3). Catalysed by aconitate hydratase A / 2-methylisocitrate dehydratase: acnA (TL13_0765). Then: Isocitrate <=> cis-Aconitate + H2O (R01900, EC 4.2.1.3). Catalysed by aconitate hydratase A / 2-methylisocitrate dehydratase: acnA. Alternatively: Citrate <=> Isocitrate (R01324, EC 4.2.1.3). Catalysed by aconitate hydratase A / 2-methylisocitrate dehydratase: acnA.
3. Isocitrate => 2-Oxoglutarate. Isocitrate + NADP+ <=> Oxalosuccinate + NADPH + H+ (R01899, EC 1.1.1.42). Catalysed by isocitrate dehydrogenase: icd (TL13_0767). Then: Oxalosuccinate <=> 2-Oxoglutarate + CO2 (R00268, EC 1.1.1.42). Catalysed by isocitrate dehydrogenase: icd. Alternatively: Isocitrate + NADP+ <=> 2-Oxoglutarate + CO2 + NADPH + H+ (R00267, EC 1.1.1.42). Catalysed by isocitrate dehydrogenase: icd.

Leucine biosynthesis, 2-oxoisovalerate => 2-oxoisocaproate (module M00432, complete in this genome):
1. 3-Methyl-2-oxobutanoic acid + Acetyl-CoA => alpha-Isopropylmalate. alpha-Isopropylmalate + CoA <=> Acetyl-CoA + 3-Methyl-2-oxobutanoic acid + H2O (R01213, EC 2.3.3.13). Catalysed by 2-isopropylmalate synthase: leuA (TL13_1750).
2. alpha-Isopropylmalate => (2R,3S)-3-Isopropylmalate. alpha-Isopropylmalate <=> 2-Isopropylmaleate + H2O (R03968, EC 4.2.1.33). Catalysed by 3-isopropylmalate/(R)-2-methylmalate dehydratase large subunit: leuC (TL13_1748); 3-isopropylmalate/(R)-2-methylmalate dehydratase small subunit: leuD (TL13_1747). Then: (2R,3S)-3-Isopropylmalate <=> 2-Isopropylmaleate + H2O (R04001, EC 4.2.1.33). Catalysed by 3-isopropylmalate/(R)-2-methylmalate dehydratase large subunit: leuC; 3-isopropylmalate/(R)-2-methylmalate dehydratase small subunit: leuD.
3. (2R,3S)-3-Isopropylmalate => 4-Methyl-2-oxopentanoate. (2R,3S)-3-Isopropylmalate + NAD+ <=> (2S)-2-Isopropyl-3-oxosuccinate + NADH + H+ (R04426, EC 1.1.1.85). Catalysed by 3-isopropylmalate dehydrogenase: leuB (TL13_1749). Then: 4-Methyl-2-oxopentanoate + CO2 <=> (2S)-2-Isopropyl-3-oxosuccinate (R01652). Non-enzymatic.

Isoleucine biosynthesis, pyruvate => 2-oxobutanoate (module M00535, partly present):
1. Pyruvate => (R)-2-Methylmalate. Reaction R07399. No gene is listed for this step.
2. (R)-2-Methylmalate => 2-Methylmaleate. (R)-2-Methylmalate <=> 2-Methylmaleate + H2O (R03896, EC 4.2.1.35). Catalysed by 3-isopropylmalate/(R)-2-methylmalate dehydratase large subunit: leuC; 3-isopropylmalate/(R)-2-methylmalate dehydratase small subunit: leuD.
3. 2-Methylmaleate => D-erythro-3-Methylmalate. 2-Methylmaleate + H2O <=> D-erythro-3-Methylmalate (R03898, EC 4.2.1.35). Catalysed by 3-isopropylmalate/(R)-2-methylmalate dehydratase large subunit: leuC; 3-isopropylmalate/(R)-2-methylmalate dehydratase small subunit: leuD.
4. D-erythro-3-Methylmalate => 2-Oxobutanoate. 2-Oxobutanoate + CO2 + NADH + H+ <=> D-erythro-3-Methylmalate + NAD+ (R00994, EC 1.1.1.85). Catalysed by 3-isopropylmalate dehydrogenase: leuB.

Further reactions:
  L-Aspartate => 4-Phospho-L-aspartate. ATP + L-Aspartate <=> ADP + 4-Phospho-L-aspartate (R00480, EC 2.7.2.4). Catalysed by aspartate kinase: TL13_1601.
  4-Phospho-L-aspartate => L-Aspartate 4-semialdehyde. L-Aspartate 4-semialdehyde + Orthophosphate + NADP+ <=> 4-Phospho-L-aspartate + NADPH + H+ (R02291, EC 1.2.1.11). Catalysed by aspartate-semialdehyde dehydrogenase: asd (TL13_1074).
  2-Oxoglutarate <=> L-Glutamate. L-Alanine + 2-Oxoglutarate <=> Pyruvate + L-Glutamate (R00258, EC 2.6.1.2). Catalysed by alanine-synthesizing transaminase: aspC (TL13_0385).
  2-Oxoglutarate => Succinyl-CoA. 2-Oxoglutarate + CoA + NAD+ <=> Succinyl-CoA + CO2 + NADH + H+ (R08549, EC 1.2.1.105). Catalysed by dihydrolipoyl dehydrogenase: acoL (TL13_1626).
  2-Oxoadipate => Glutaryl-CoA. 2-Oxoadipate + CoA + NAD+ <=> Glutaryl-CoA + CO2 + NADH + H+ (R01933, EC 1.2.1.-). Catalysed by dihydrolipoyl dehydrogenase: acoL.
  Pyruvate => Acetyl-CoA. Pyruvate + CoA + NAD+ <=> Acetyl-CoA + CO2 + NADH + H+ (R00209, EC 1.2.1.104). Catalysed by pyruvate dehydrogenase E1 component subunit alpha: pdhA (TL13_1629); pyruvate dehydrogenase E1 component subunit beta: pdhB (TL13_1628); dihydrolipoyl dehydrogenase: acoL; pyruvate dehydrogenase E2 component (dihydrolipoyllysine-residue acetyltransferase): pdhC (TL13_1627).
  (S)-2-Acetolactate => (R)-Acetoin. (S)-2-Acetolactate <=> (R)-Acetoin + CO2 (R02948, EC 4.1.1.5). Catalysed by acetolactate decarboxylase: aldB (TL13_1305).
  3-Methyl-2-oxobutanoic acid => 2-Methylpropanoyl-CoA. 3-Methyl-2-oxobutanoic acid + CoA + NAD+ <=> 2-Methylpropanoyl-CoA + CO2 + NADH + H+ (R01210, EC 1.2.1.25). Catalysed by dihydrolipoyl dehydrogenase: acoL.
  2-Oxobutanoate <=> (S)-2-Aminobutanoate. (S)-2-Aminobutanoate + 2-Oxoglutarate <=> 2-Oxobutanoate + L-Glutamate (R10991, EC 2.6.1.42). Catalysed by branched-chain amino acid aminotransferase: TL13_1041.
  (S)-3-Methyl-2-oxopentanoic acid => (S)-2-Methylbutanoyl-CoA. (S)-3-Methyl-2-oxopentanoic acid + CoA + NAD+ <=> (S)-2-Methylbutanoyl-CoA + CO2 + NADH + H+ (R03171, EC 1.2.1.25). Catalysed by dihydrolipoyl dehydrogenase: acoL.
  alpha-Isopropylmalate => (2R,3S)-3-Isopropylmalate. (2R,3S)-3-Isopropylmalate <=> alpha-Isopropylmalate (R10170, EC 4.2.1.33). Catalysed by 3-isopropylmalate/(R)-2-methylmalate dehydratase large subunit: leuC; 3-isopropylmalate/(R)-2-methylmalate dehydratase small subunit: leuD.
  (2R,3S)-3-Isopropylmalate => 4-Methyl-2-oxopentanoate. (2R,3S)-3-Isopropylmalate + NAD+ <=> 4-Methyl-2-oxopentanoate + CO2 + NADH + H+ (R10052, EC 1.1.1.85). Catalysed by 3-isopropylmalate dehydrogenase: leuB.
  4-Methyl-2-oxopentanoate <=> L-Leucine. L-Leucine + 2-Oxoglutarate <=> 4-Methyl-2-oxopentanoate + L-Glutamate (R01090, EC 2.6.1.42). Catalysed by branched-chain amino acid aminotransferase: TL13_1041.
  4-Methyl-2-oxopentanoate => 3-Methylbutanoyl-CoA. 4-Methyl-2-oxopentanoate + CoA + NAD+ <=> 3-Methylbutanoyl-CoA + CO2 + NADH + H+ (R01651, EC 1.2.1.25). Catalysed by dihydrolipoyl dehydrogenase: acoL.
  2-(2'-Methylthio)ethylmalic acid <=> 3-(2'-Methylthio)ethylmalic acid (R08620, EC 4.2.1.170). Catalysed by 3-isopropylmalate/(R)-2-methylmalate dehydratase large subunit: leuC.
  Links 2-Oxo-5-methylthiopentanoic acid and Homomethionine. 2-Oxo-5-methylthiopentanoic acid + L-Amino acid <=> Homomethionine + 2-Oxo acid (R08622, EC 2.6.1.-). Catalysed by branched-chain amino acid aminotransferase: TL13_1041.
  2-(3'-Methylthio)propylmalic acid <=> 3-(3'-Methylthio)propylmalic acid (R08624, EC 4.2.1.170). Catalysed by 3-isopropylmalate/(R)-2-methylmalate dehydratase large subunit: leuC.
  Links 2-Oxo-6-methylthiohexanoic acid and Dihomomethionine. 2-Oxo-6-methylthiohexanoic acid + L-Amino acid <=> Dihomomethionine + 2-Oxo acid (R08626, EC 2.6.1.-). Catalysed by branched-chain amino acid aminotransferase: TL13_1041.
  2-(4'-Methylthio)butylmalic acid <=> 3-(4'-Methylthio)butylmalic acid (R08628, EC 4.2.1.170). Catalysed by 3-isopropylmalate/(R)-2-methylmalate dehydratase large subunit: leuC.
  2-(5'-Methylthio)pentylmalic acid <=> 3-(5'-Methylthio)pentylmalic acid (R08634, EC 4.2.1.170). Catalysed by 3-isopropylmalate/(R)-2-methylmalate dehydratase large subunit: leuC.
  2-(6'-Methylthio)hexylmalic acid <=> 3-(6'-Methylthio)hexylmalic acid (R08641, EC 4.2.1.170). Catalysed by 3-isopropylmalate/(R)-2-methylmalate dehydratase large subunit: leuC.
  2-(7'-Methylthio)heptylmalic acid <=> 3-(7'-Methylthio)heptylmalic acid (R08645, EC 4.2.1.170). Catalysed by 3-isopropylmalate/(R)-2-methylmalate dehydratase large subunit: leuC.

Modules complete in this genome:
  Valine/isoleucine biosynthesis, pyruvate => valine / 2-oxobutanoate => isoleucine (M00019)
  Citrate cycle, first carbon oxidation, oxaloacetate => 2-oxoglutarate (M00010)
  Leucine biosynthesis, 2-oxoisovalerate => 2-oxoisocaproate (M00432)
  Pyruvate oxidation, pyruvate => acetyl-CoA (M00307)
